One subsystem of 1126011.4 (emmamglass/PATHGENN), a genome-scale metabolic model of Listeria monocytogenes 07PF0776: 11 reactions and 16 genes.
The model file names no subsystems; reactions are grouped by the subsystem or pathway that their identifiers have in BiGG, VMH, KEGG or MetaCyc, so a group may be only a fragment of its pathway.
Gene identifiers with a prefix, such as bkw:BkAM31D_22510, appear to be sequence matches in KEGG and can belong to other species.

- scyllo-Inositol + NAD <-> 2-Inosose + NADH + H+ in the cytosol. Scyllo-Inositol:Nad+ Oxidoreductase (EC 1.1.1.-, 1.1.1.370), encoded by bkw:BkAM31D_22510.
- (2R,3R,4S,5S,6R)-2,3,4,5,6-pentahydroxycyclohexanone <-> 2-Inosose in the cytosol. 2,4,6/3,5-pentahydroxycyclohexanone 2-isomerase (EC 5.3.99.-, 5.3.99.11), encoded by bami:KSO_000740.
- 2-Inosose -> DKDI + H2O in the cytosol. 2,4,6/3,5-Pentahydroxycyclohexanone hydro-lyase (EC 4.2.1.44), encoded by eav:EH197_20120 or aalg:AREALGSMS7_04003 or aua:M673_18910.
- NADP + scyllo-Inositol <-> NADPH + H+ + 2-Inosose in the cytosol. scyllo-inositol:NADP+ oxidoreductase (EC 1.1.1.-, 1.1.1.371), encoded by chit:FW415_06790 or lmf:LMOf2365_2191 or liv:LIV_1702 or bco:Bcell_0482.
- (+)-chiro-inositol + NAD <-> (2R,3R,4S,5S,6R)-2,3,4,5,6-pentahydroxycyclohexanone + NADH + H+ in the cytosol. D-Chiro-Inositol:Nad+ Oxidoreductase (EC 1.1.1.18, 1.1.1.369), encoded by rbz:B9057_15570.
- Inositol 1-phosphate + H2O -> Phosphate + L-Inositol in the cytosol. 1D-myo-Inositol 1-phosphate phosphohydrolase (EC 3.1.3.25), encoded by eat:EAT1b_2794 or lmf:LMOf2365_1083.
- Inositol 4-phosphate + H2O -> Phosphate + L-Inositol in the cytosol. 1D-myo-Inositol 4-phosphate phosphohydrolase (EC 3.1.3.25), encoded by eat:EAT1b_2794 or lmf:LMOf2365_1083.
- 5-Deoxy glucuronic acid + H+ -> H2O + DKDI in the cytosol. 3D-(3,5/4)-Trihydroxycyclohexane-1,2-Dione Acylhydrolase (Decyclizing) (EC 3.7.1.-, 3.7.1.22), encoded by lmc:Lm4b_00404.
- 5-Deoxy glucuronic acid <-> DKH in the cytosol. 5-Deoxy-Glucuranate Isomerase (EC 5.3.1.-), encoded by lmf:LMOf2365_0396.
- 5-Dehydro-2-deoxy-D-gluconate + ATP <-> ADP + H+ + DKHP in the cytosol. ATP:5-dehydro-2-deoxy-D-gluconate 6-phosphotransferase (EC 2.7.1.92), encoded by lmf:LMOf2365_0397.
- DKHP <-> Glycerone-phosphate + 3-Oxopropanoate in the cytosol. 2-Deoxy-5-Keto-D-Gluconic Acid 6-Phosphate Dihydroxyacetone Phosphate-Lyase (EC 4.1.2.29), encoded by lmo:lmo2556.

Subsystem: Inositol phosphate metabolism